1122992.3 (emmamglass/bacterialvaginosis_interactions): Transport
Organism: Hoylesella timonensis 4401737 = DSM 22865 = JCM 15640
60 reactions.
The model file names no subsystems; reactions are grouped by the subsystem or pathway that their identifiers have in BiGG, VMH, KEGG or MetaCyc, so a group may be only a fragment of its pathway.

- tetracosanoate [extracellular] ⇌ tetracosanoate [cytosol]. fatty acid peroxisomal transport, no gene assigned.
- Mn2+ [extracellular] ⇌ Mn2+ [cytosol]. manganese transport in via permease (no H+), no gene assigned.
- Selenite [extracellular] + H2O [extracellular] + ATP [cytosol] ⇌ ADP [cytosol] + Phosphate [cytosol] + H+ [cytosol] + Selenite [cytosol]. TRANS-RXN0-479.cp, no gene assigned.
- L-met-L-ala [extracellular] ⇌ L-met-L-ala [cytosol]. Dipeptide transport (met-ala), no gene assigned.
- kdo2-lipid iva [extracellular] ⇌ kdo2-lipid iva [cytosol]. KDO(2)-lipid IV A transport via vector (periplasm to extracellular), no gene assigned.
- 3-Methyl-2-oxobutanoate [extracellular] ⇌ 3-Methyl-2-oxobutanoate [cytosol]. rxn11316, no gene assigned.
- Farnesyldiphosphate [extracellular] ⇌ Farnesyldiphosphate [cytosol]. farnesyl diphosphate transport (mitochondrial), no gene assigned.
- 3-Phosphonooxypyruvate [extracellular] ⇌ 3-Phosphonooxypyruvate [cytosol]. JM_Cre_665, no gene assigned.
- L-alanine-D-glutamate-meso-2,6-diaminoheptanedioate-D-alanine [extracellular] ⇌ L-alanine-D-glutamate-meso-2,6-diaminoheptanedioate-D-alanine [cytosol]. LalaDgluMdapDala (pentapeptide) transport via diffusion (extracellular to periplasm), no gene assigned.
- 3MOP [extracellular] ⇌ 3MOP [cytosol]. 3-Methyl-2-oxopentanoate transport, diffusion, mitochondrial, no gene assigned.
- L-Prolinylglycine [extracellular] ⇌ L-Prolinylglycine [cytosol]. L-Prolinylglycine transport via diffusion (extracellular to periplasm), no gene assigned.
- L-ala-L-leu [extracellular] ⇌ L-ala-L-leu [cytosol]. Dipeptide transport (ala-leu), no gene assigned.
- 2-Oxoglutarate [extracellular] + Oxaloacetate [extracellular] ⇌ 2-Oxoglutarate [cytosol] + Oxaloacetate [cytosol]. Dicarboxylate/tricarboxylate carrier (oaa:akg), no gene assigned.
- Sulfoacetate [extracellular] ⇌ Sulfoacetate [cytosol]. sulfoaceate transport via diffusion (extracellular to periplasm), no gene assigned.
- Quercetin [extracellular] ⇌ Quercetin [cytosol]. -, no gene assigned.
- L-Cystine [extracellular] + H2O [extracellular] + ATP [cytosol] → ADP [cytosol] + Phosphate [cytosol] + H+ [cytosol] + L-Cystine [cytosol]. L-cystine transport via ABC system (EC 3.A.1.3.-), no gene assigned.
- H+ [extracellular] + 2 Na+ [extracellular] + Oxaloacetate [extracellular] ⇌ CO2 [cytosol] + Pyruvate [cytosol] + 2 Na+ [cytosol]. Oxaloacetate Decarboxylase (na pump), no gene assigned.
- TPP [extracellular] ⇌ TPP [cytosol]. Thiamine Diphosphate Transport (Plastidial Membrane), no gene assigned.
- (2R)-2-azaniumyl-4-{[(2R)-2-azaniumyl-2-carboxylatoethyl]sulfanyl}butanoate [extracellular] ⇌ (2R)-2-azaniumyl-4-{[(2R)-2-azaniumyl-2-carboxylatoethyl]sulfanyl}butanoate [cytosol]. L-cystine transport, no gene assigned.
- L-ala-L-his [extracellular] ⇌ L-ala-L-his [cytosol]. Dipeptide transport (ala-his), no gene assigned.
- Glycerophosphoglycerol [extracellular] ⇌ Glycerophosphoglycerol [cytosol]. glycerophoglycerol transport via diffusion (extracellular to periplasm), no gene assigned.
- FADH2 [extracellular] ⇌ FADH2 [cytosol]. Intracellular_FADH2_transport, no gene assigned.
- Ca2+ [extracellular] + H+ [extracellular] ⇌ Ca2+ [cytosol] + H+ [cytosol]. calcium transport in/out via proton antiporter (EC 2.A.19.-.-), no gene assigned.
- Farnesylfarnesylgeraniol [extracellular] ⇌ Farnesylfarnesylgeraniol [cytosol]. all-trans-Octaprenyl diphosphate, no gene assigned.
- Selenocysteine [extracellular] ⇌ Selenocysteine [cytosol]. TRANS-RXN0-480.cp, no gene assigned.
- Ala-Ala [extracellular] ⇌ Ala-Ala [cytosol]. D-alanyl-D-alanine (DalaDala) transport via diffusion (extracellular to periplasm), no gene assigned.
- fructoselysine [extracellular] ⇌ fructoselysine [cytosol]. fructoselysine transporter via diffusion (extracellular), no gene assigned.
- UDP-N-acetylglucosamine [extracellular] ⇌ UDP-N-acetylglucosamine [cytosol]. UDP-N-acetyl-D-glucosamine transport via diffusion (extracellular to periplasm), no gene assigned.
- Nitrite [extracellular] + 3 methymenaquinol 7 [extracellular] + H+ [extracellular] ⇌ 3 methylmenaquinone 7 [cytosol] + 2 H2O [cytosol] + NH3 [cytosol]. Nitrite Reductase (EC 1.7.2.2), no gene assigned.
- methymenaquinol 7 [extracellular] + 2 Co3+ [extracellular] ⇌ 2 H+ [cytosol] + 2 Co2+ [cytosol] + methylmenaquinone 7 [cytosol]. Co(III) Reductase: S. oneidensis, no gene assigned.
- H+ [extracellular] + Co2+ [extracellular] ⇌ H+ [cytosol] + Co2+ [cytosol]. cobalt (Co+2) transport out via proton antiport (periplasm), no gene assigned.
- Mg [extracellular] ⇌ Mg [cytosol]. magnesium transport in/out via permease (no H+) (EC 1.A.35.-.-), no gene assigned.
- 2 Cl- [extracellular] + H+ [extracellular] ⇌ H+ [cytosol] + 2 Cl- [cytosol]. Chloride/Proton Antiport, no gene assigned.
- Lotaustralin [extracellular] ⇌ Lotaustralin [cytosol]. -, no gene assigned.
- Tetradecenoyl-CoA [extracellular] + H2O [extracellular] + ATP [cytosol] ⇌ ADP [cytosol] + Phosphate [cytosol] + H+ [cytosol] + Tetradecenoyl-CoA [cytosol]. fatty acid peroxisomal transport via ABC system, no gene assigned.
- dAMP [extracellular] ⇌ dAMP [cytosol]. dAMP transport via diffusion (extracellular to periplasm), no gene assigned.
- Glycerophosphoethanolamine [extracellular] ⇌ Glycerophosphoethanolamine [cytosol]. glycero-3-phosphoethanolamine transport via diffusion (extracellular to periplasm), no gene assigned.
- Sphinganine 1-phosphate [extracellular] ⇌ Sphinganine 1-phosphate [cytosol]. sphinganine 1-phosphate endoplasmic reticular transport, no gene assigned.
- Dethiobiotin [extracellular] ⇌ Dethiobiotin [cytosol]. Transport of dethiobiotin, mitochondrial, no gene assigned.
- 5-Methyltetrahydrofolate [extracellular] ⇌ 5-Methyltetrahydrofolate [cytosol]. 5-Methyltetrahydrofolate mitochondrial transport via diffusion, no gene assigned.
- 2 NADPH [cytosol] + O2 [cytosol] + 14 H+ [cytosol] → 2 H2O [extracellular] + 2 NADP [cytosol] + 12 H+ [extracellular]. Light_rxn_1, no gene assigned.
- 2 L-Serine [extracellular] + 2 H+ [extracellular] ⇌ 2 L-Serine [cytosol] + 2 H+ [cytosol]. Cotransport of L-serine and H+, no gene assigned.
- 2 L-Alanine [extracellular] + 2 H+ [extracellular] ⇌ 2 L-Alanine [cytosol] + 2 H+ [cytosol]. Cotransport of L-alanine and H+, no gene assigned.
- H+ [extracellular] + L-Isoleucine [extracellular] ⇌ H+ [cytosol] + L-Isoleucine [cytosol]. Trans-Rxnbwi-115637.Ce.Maizeexp.Ile_Ile, no gene assigned.
- 2 L-Methionine [extracellular] + 2 H+ [extracellular] ⇌ 2 L-Methionine [cytosol] + 2 H+ [cytosol]. Cotransport of L-methionine and H+, no gene assigned.
- L-Glutamate [extracellular] + L-Aspartate [extracellular] ⇌ L-Glutamate [cytosol] + L-Aspartate [cytosol]. aspartate-glutamate peroxisomal shuttle, no gene assigned.
- L-Glutamate [extracellular] + L-Proline [extracellular] ⇌ L-Glutamate [cytosol] + L-Proline [cytosol]. -, no gene assigned.
- Cellotetraose [extracellular] + H2O [extracellular] + ATP [cytosol] → Cellotetraose [cytosol] + ADP [cytosol] + Phosphate [cytosol] + H+ [cytosol]. ATP phosphohydrolase (disaccharide-importing) (EC 3.6.3.18), no gene assigned.
- 2 L-Phenylalanine [extracellular] + 2 H+ [extracellular] ⇌ 2 L-Phenylalanine [cytosol] + 2 H+ [cytosol]. Cotransport of L-phenylalanine and H+, no gene assigned.
- L-Lysine [extracellular] ⇌ L-Lysine [cytosol]. L-lysine transport via diffusion (extracellular to periplasm), no gene assigned.
- H+ [extracellular] + L-Asparagine [extracellular] ⇌ H+ [cytosol] + L-Asparagine [cytosol]. Trans-Rxnbwi-115637.Ce.Maizeexp.Asn_Asn, no gene assigned.
- L-Tryptophan [extracellular] + H+ [extracellular] ⇌ L-Tryptophan [cytosol] + H+ [cytosol]. Trans-Rxnbwi-115637.Ce.Maizeexp.Trp_Trp (EC 2.A.3.1.-), no gene assigned.
- H+ [extracellular] + L-Valine [extracellular] ⇌ H+ [cytosol] + L-Valine [cytosol]. Trans-Rxnbwi-115637.Ce.Maizeexp.Val_Val, no gene assigned.
- 2 H+ [extracellular] + 2 L-Histidine [extracellular] ⇌ 2 H+ [cytosol] + 2 L-Histidine [cytosol]. Cotransport of L-histidine and H+, no gene assigned.
- 2 H+ [extracellular] + 2 L-Leucine [extracellular] ⇌ 2 H+ [cytosol] + 2 L-Leucine [cytosol]. Cotransport of L-leucine and H+, no gene assigned.
- L-Arginine [extracellular] + L-Glutamine [extracellular] ⇌ L-Arginine [cytosol] + L-Glutamine [cytosol]. sodium independent glutamine/arginine exchange, no gene assigned.
- 2 Glycine [extracellular] + 2 H+ [extracellular] ⇌ 2 Glycine [cytosol] + 2 H+ [cytosol]. Cotransport of L-glycine and H+, no gene assigned.
- L-Tyrosine [extracellular] ⇌ L-Tyrosine [cytosol]. L-tyrosine transport via diffusion (extracellular to periplasm), no gene assigned.
- 2 H+ [extracellular] + 2 L-Cysteine [extracellular] ⇌ 2 H+ [cytosol] + 2 L-Cysteine [cytosol]. Cotransport of L-cysteine and H+, no gene assigned.
- H+ [extracellular] + L-Threonine [extracellular] ⇌ H+ [cytosol] + L-Threonine [cytosol]. Trans-Rxnbwi-115637.Ce.Maizeexp.Thr_Thr, no gene assigned.